Streptomycin biosynthesis in Sulfolobus islandicus (strain M.14.25 / Kamchatka #1)
Subsystem of Path2Models BMID000000141535, a genome-scale metabolic model of Sulfolobus islandicus (strain M.14.25 / Kamchatka #1). It holds 7 reactions and 23 genes.
The model assigns no subsystems; reactions are grouped by the KEGG pathway of their KEGG reaction, so a group may be only a fragment of its pathway. Arrows are two-way because the pipeline did not curate directions.

1. 1D-myo-inositol-3-phosphate lyase (isomerizing) (MNXR60386_i), EC 5.5.1.4
   beta-D-glucose 6-phosphate(2-) <=> 1D-myo-inositol 3-phosphate(2-)  (intracellular)
   Genes: M1425_RS06580 or M1425_RS08860 or MetaCyc_GI7C_1369_MONOMER or MetaCyc_GI7C_1831_MONOMER

2. 1D-myo-Inositol 3-phosphate phosphohydrolase (MNXR3546_i), EC 3.1.3.25
   H2O + 1D-myo-inositol 3-phosphate(2-) <=> myo-inositol + phosphate  (intracellular)
   Genes: M1425_RS01045 or MetaCyc_GI7C_214_MONOMER

3. dTDP-6-deoxy-L-talose:NADP+ 4-oxidoreductase (MNXR19172_i), EC 1.1.1.133, 1.1.1.134
   H(+) + dTDP-4-dehydro-6-deoxy-L-mannose(2-) + NADPH <=> NADP(+) + dTDP-6-deoxy-beta-L-mannose  (intracellular)
   Genes: M1425_RS02970 or M1425_RS04825 or M1425_RS13890 or MetaCyc_GI7C_2880_MONOMER or MetaCyc_GI7C_621_MONOMER or MetaCyc_GI7C_1004_MONOMER

4. dTDP-4-dehydro-6-deoxy-D-glucose 3,5-epimerase (MNXR20325_i), EC 5.1.3.13
   dTDP-4-dehydro-6-deoxy-L-mannose(2-) <=> dTDP-4-dehydro-6-deoxy-alpha-D-glucose  (intracellular)
   Genes: rfbC or MetaCyc_GI7C_969_MONOMER

5. dTDPglucose 4,6-hydro-lyase (MNXR5009_i), EC 4.2.1.46
   H2O + dTDP-4-dehydro-6-deoxy-alpha-D-glucose <=> dTDP-alpha-D-glucose  (intracellular)
   Genes: M1425_RS02960 or M1425_RS03160 or rfbB

6. dTTP:alpha-D-glucose-1-phosphate thymidylyltransferase (MNXR31449_i), EC 2.7.7.24, 2.7.7.33
   H(+) + diphosphate(3-) + dTDP-alpha-D-glucose <=> H(+) + dTTP(3-) + alpha-D-glucose 1-phosphate(2-)  (intracellular)
   Genes: M1425_RS02965 or M1425_RS04820 or M1425_RS08630 or MetaCyc_GI7C_620_MONOMER or MetaCyc_GI7C_1003_MONOMER

7. alpha-D-Glucose 1-phosphate 1,6-phosphomutase (MNXR53829_i), EC 5.4.2.2, 5.4.2.5
   beta-D-glucose 6-phosphate(2-) <=> alpha-D-glucose 1-phosphate(2-)  (intracellular)
   Genes: glmM